Cholesterol metabolism in Mus musculus (part 1 of 2)
Subsystem of Mus musculus (SchroederLabWSU/ecMMU1868-TPS), a genome-scale metabolic model of Mus musculus. It holds 317 reactions and 36 genes.

1. Dimethylallyltranstransferase, EC 2.5.1.1
   Dimethylallyl Diphosphate + Isopentenyl Diphosphate => Geranyl Diphosphate + Diphosphate  (cytoplasm)
   Genes: Ggps1

2. Geranyltranstransferase, EC 2.5.1.10
   Geranyl Diphosphate + Isopentenyl Diphosphate => Farnesyl Diphosphate + Diphosphate  (cytoplasm)
   Genes: Ggps1

3. Farnesyl-Diphosphate:Farnesyl-Diphosphate Farnesyltransferase (reversible)
   2 Farnesyl Diphosphate => Presqualene Diphosphate + Diphosphate  (cytoplasm)
   Genes: Fdft1

4. Farnesyl-Diphosphate:Farnesyl-Diphosphate Farnesyltransferase
   Presqualene Diphosphate + Diphosphate => 2 Farnesyl Diphosphate  (cytoplasm)
   Genes: Fdft1

5. Presqualene-Diphosphate Diphosphate-Lyase (Reducing, Squalene-Forming)
   Presqualene Diphosphate + H+ + NADPH => NADP+ + Diphosphate + Squalene  (cytoplasm)
   Genes: Fdft1

6. Squalene monooxygenase, EC 1.14.13.132, 1.14.14.17, 1.14.99.7
   H+ + NADPH + Oxygen + Squalene => Squalene 2,3-Epoxide + H2O + NADP+  (cytoplasm)
   Genes: Sqle

7. Lanosterol synthase, EC 5.4.99.7
   Squalene 2,3-Epoxide => Lanosterol  (cytoplasm)
   Genes: Lss

8. Sterol 14Alpha-Demethylase
   H+ + Lanosterol + NADPH + Oxygen => 4,4-Dimethyl-14Alpha-Hydroxymethyl-5Alpha-Cholesta-8,24-Dien-3Beta-Ol + H2O + NADP+  (cytoplasm)
   Genes: Cyp51

9. Sterol 14Alpha-Demethylase
   4,4-Dimethyl-14Alpha-Hydroxymethyl-5Alpha-Cholesta-8,24-Dien-3Beta-Ol + H+ + NADPH + Oxygen => 4,4-Dimethyl-14Alpha-Formyl-5Alpha-Cholesta-8,24-Dien-3Beta-Ol + 2 H2O + NADP+  (cytoplasm)
   Genes: Cyp51

10. Sterol 14Alpha-Demethylase
   4,4-Dimethyl-14Alpha-Formyl-5Alpha-Cholesta-8,24-Dien-3Beta-Ol + NADPH + Oxygen => 4,4-Dimethyl-5Alpha-Cholesta-8,14,24-Trien-3Beta-Ol + Formate + H2O + NADP+  (cytoplasm)
   Genes: Cyp51

11. C 14 sterol reductase
   4,4-Dimethyl-5Alpha-Cholesta-8,14,24-Trien-3Beta-Ol + H+ + NADPH => 14-Demethyllanosterol + NADP+  (cytoplasm)
   Genes: Lbr

12. Methylsterol Monooxygenase
   14-Demethyllanosterol + H+ + NADPH + Oxygen => 4'-Hydroxymethyl-4'-Methyl-5'-Cholesta-8,24-Dien-3'-Ol + H2O + NADP+  (cytoplasm)
   Genes: Msmo1

13. Methylsterol Monooxygenase
   4'-Hydroxymethyl-4'-Methyl-5'-Cholesta-8,24-Dien-3'-Ol + H+ + NADPH + Oxygen => 4'-Formyl-4'-Methyl-5'-Cholesta-8,24-Dien-3'-Ol + 2 H2O + NADP+  (cytoplasm)
   Genes: Msmo1

14. Methylsterol Monooxygenase
   4'-Formyl-4'-Methyl-5'-Cholesta-8,24-Dien-3'-Ol + H+ + NADPH + Oxygen => 4Alpha-Methylzymosterol-4-Carboxylate + H2O + NADP+  (cytoplasm)
   Genes: Msmo1

15. C 3 sterol dehydrogenase  4 methylzymosterol, EC 5.3.3.1
   4Alpha-Methylzymosterol-4-Carboxylate + NAD+ => 3-Keto-4-Methylzymosterol + CO2 + H+ + NADH  (cytoplasm)
   Genes: Nsdhl

16. 3Beta-Hydroxysteroid 3-Dehydrogenase
   3-Keto-4-Methylzymosterol + H+ + NADPH => 4Alpha-Methylzymosterol + NADP+  (cytoplasm)
   Genes: Hsd17b7

17. 3Beta-Hydroxysteroid 3-Dehydrogenase (reversible)
   4Alpha-Methylzymosterol + NADP+ => 3-Keto-4-Methylzymosterol + H+ + NADPH  (cytoplasm)
   Genes: Hsd17b7

18. Methylsterol Monooxygenase
   4Alpha-Methylzymosterol + H+ + NADPH + Oxygen => 4'-Hydroxymethyl-5'-Cholesta-8,24-Dien-3'-Ol + H2O + NADP+  (cytoplasm)
   Genes: Msmo1

19. Methylsterol Monooxygenase
   4'-Hydroxymethyl-5'-Cholesta-8,24-Dien-3'-Ol + H+ + NADPH + Oxygen => 4'-Formyl-5'-Cholesta-8,24-Dien-3'-Ol + 2 H2O + NADP+  (cytoplasm)
   Genes: Msmo1

20. Methylsterol Monooxygenase
   4'-Formyl-5'-Cholesta-8,24-Dien-3'-Ol + H+ + NADPH + Oxygen => 4'-Carboxy-5'-Cholesta-8,24-Dien-3'-Ol + H2O + NADP+  (cytoplasm)
   Genes: Msmo1

21. 3Beta-Hydroxysteroid-4Alpha-Carboxylate 3-Dehydrogenase (Decarboxylating)
   4'-Carboxy-5'-Cholesta-8,24-Dien-3'-Ol + NADP+ => 5Alpha-Cholesta-8,24-Dien-3-One + CO2 + H+ + NADPH  (cytoplasm)
   Genes: Nsdhl

22. 3Beta-Hydroxysteroid 3-Dehydrogenase
   5Alpha-Cholesta-8,24-Dien-3-One + H+ + NADPH => NADP+ + Zymosterol  (cytoplasm)
   Genes: Hsd17b7

23. Delta8,24-cholestadien-3beta-ol delta7-delta8-isomerase, EC 5.3.3.5
   Zymosterol => 5Alpha-Cholesta-7,24-Dien-3Beta-Ol  (cytoplasm)
   Genes: Ebp

24. HMR 1516
   5Alpha-Cholesta-7,24-Dien-3Beta-Ol + H+ + NADPH + Oxygen => Cholesta-5,7,24-Trien-3Beta-Ol + 2 H2O + NADP+  (cytoplasm)
   Genes: Sc5d

25. 7-Dehydrocholesterol Reductase, EC 1.3.1.21
   Cholesta-5,7,24-Trien-3Beta-Ol + H+ + NADPH => Desmosterol + NADP+  (cytoplasm)

26. Desmosterol reductase, EC 1.3.1.72
   Desmosterol + H+ + NADPH => Cholesterol + NADP+  (cytoplasm)
   Genes: Dhcr24

27. 7-Dehydrocholesterol Reductase (reversible), EC 1.3.1.21
   Desmosterol + NADP+ => Cholesta-5,7,24-Trien-3Beta-Ol + H+ + NADPH  (cytoplasm)

28. Methylsterol Monooxygenase
   4'-Formyl-5'-Cholesta-8,24-Dien-3'-Ol + H+ + NADPH + Oxygen => 4'-Carboxy-5'-Cholesta-8,24-Dien-3'-Ol + H2O + NADP+  (cytoplasm)
   Genes: Faxdc2

29. Methylsterol Monooxygenase
   4'-Hydroxymethyl-5'-Cholesta-8,24-Dien-3'-Ol + H+ + NADPH + Oxygen => 4'-Formyl-5'-Cholesta-8,24-Dien-3'-Ol + 2 H2O + NADP+  (cytoplasm)
   Genes: Faxdc2

30. Methylsterol Monooxygenase
   4Alpha-Methylzymosterol + H+ + NADPH + Oxygen => 4'-Hydroxymethyl-5'-Cholesta-8,24-Dien-3'-Ol + H2O + NADP+  (cytoplasm)
   Genes: Faxdc2

31. 3Beta-Hydroxysteroid-4Alpha-Carboxylate 3-Dehydrogenase (Decarboxylating)
   4Alpha-Methylzymosterol-4-Carboxylate + NADP+ => 3-Keto-4-Methylzymosterol + CO2 + H+ + NADPH  (cytoplasm)
   Genes: Nsdhl

32. Methylsterol Monooxygenase
   4'-Formyl-4'-Methyl-5'-Cholesta-8,24-Dien-3'-Ol + H+ + NADPH + Oxygen => 4Alpha-Methylzymosterol-4-Carboxylate + H2O + NADP+  (cytoplasm)
   Genes: Faxdc2

33. Methylsterol Monooxygenase
   4'-Hydroxymethyl-4'-Methyl-5'-Cholesta-8,24-Dien-3'-Ol + H+ + NADPH + Oxygen => 4'-Formyl-4'-Methyl-5'-Cholesta-8,24-Dien-3'-Ol + 2 H2O + NADP+  (cytoplasm)
   Genes: Faxdc2

34. Methylsterol Monooxygenase
   14-Demethyllanosterol + H+ + NADPH + Oxygen => 4'-Hydroxymethyl-4'-Methyl-5'-Cholesta-8,24-Dien-3'-Ol + H2O + NADP+  (cytoplasm)
   Genes: Faxdc2

35. C 14 sterol reductase
   4,4-Dimethyl-5Alpha-Cholesta-8,14,24-Trien-3Beta-Ol + H+ + NADPH => 14-Demethyllanosterol + NADP+  (cytoplasm)
   Genes: Tm7sf2

36. Cytochrome P450 lanosterol 14 alpha demethylase  NADP
   2 H+ + Lanosterol + 3 NADPH + 3 Oxygen => 4,4-Dimethyl-5Alpha-Cholesta-8,14,24-Trien-3Beta-Ol + Formate + 4 H2O + 3 NADP+  (cytoplasm)
   Genes: Cyp4f15

37. RE2407C
   H+ + Lanosterol + NADPH => 24,25-Dihydrolanosterol + NADP+  (cytoplasm)

38. Sterol 14Alpha-Demethylase
   24,25-Dihydrolanosterol + H+ + NADPH + Oxygen => 4,4-Dimethyl-14Alpha-Hydroxymethyl-5Alpha-Cholest-8-En-3Beta-Ol + H2O + NADP+  (cytoplasm)
   Genes: Cyp51

39. Sterol 14Alpha-Demethylase
   4,4-Dimethyl-14Alpha-Hydroxymethyl-5Alpha-Cholest-8-En-3Beta-Ol + H+ + NADPH + Oxygen => 4,4-Dimethyl-14Alpha-Formyl-5Alpha-Cholest-8-En-3Beta-Ol + 2 H2O + NADP+  (cytoplasm)
   Genes: Cyp51

40. Sterol 14Alpha-Demethylase
   4,4-Dimethyl-14Alpha-Formyl-5Alpha-Cholest-8-En-3Beta-Ol + NADPH + Oxygen => 4,4-Dimethyl-5Alpha-Cholesta-8,14-Dien-3Beta-Ol + Formate + H2O + NADP+  (cytoplasm)
   Genes: Cyp51

41. Delta14-Sterol Reductase
   4,4-Dimethyl-5Alpha-Cholesta-8,14-Dien-3Beta-Ol + H+ + NADPH => 4,4-Dimethylcholesta-8(9)-En-3Beta-Ol + NADP+  (cytoplasm)
   Genes: Lbr

42. Methylsterol Monooxygenase
   4,4-Dimethylcholesta-8(9)-En-3Beta-Ol + H+ + NADPH + Oxygen => 4'-Hydroxymethyl-4'-Methyl-5'-Cholesta-8-En-3'-Ol + H2O + NADP+  (cytoplasm)
   Genes: Msmo1

43. Methylsterol Monooxygenase
   4'-Hydroxymethyl-4'-Methyl-5'-Cholesta-8-En-3'-Ol + H+ + NADPH + Oxygen => 4'-Formyl-4'-Methyl-5'-Cholesta-8-En-3'-Ol + 2 H2O + NADP+  (cytoplasm)
   Genes: Msmo1

44. Methylsterol Monooxygenase
   4'-Formyl-4'-Methyl-5'-Cholesta-8-En-3'-Ol + H+ + NADPH + Oxygen => 4'-Carboxy-4'-Methyl-5'-Cholesta-8-En-3'-Ol + H2O + NADP+  (cytoplasm)
   Genes: Msmo1

45. 3Beta-Hydroxysteroid-4Alpha-Carboxylate 3-Dehydrogenase (Decarboxylating)
   4'-Carboxy-4'-Methyl-5'-Cholesta-8-En-3'-Ol + NADP+ => 4'-Methyl-5'-Cholesta-8-En-3-One + CO2 + H+ + NADPH  (cytoplasm)
   Genes: Nsdhl

46. 3Beta-Hydroxysteroid 3-Dehydrogenase
   4'-Methyl-5'-Cholesta-8-En-3-One + H+ + NADPH => 4'-Methyl-Cholesta-8-Enol + NADP+  (cytoplasm)
   Genes: Hsd17b7

47. Methylsterol Monooxygenase
   4'-Methyl-Cholesta-8-Enol + H+ + NADPH + Oxygen => 4Alpha-Hydroxymethyl-5Alpha-Cholesta-8-En-3Beta-Ol + H2O + NADP+  (cytoplasm)
   Genes: Msmo1

48. Methylsterol Monooxygenase
   4Alpha-Hydroxymethyl-5Alpha-Cholesta-8-En-3Beta-Ol + H+ + NADPH + Oxygen => 4Alpha-Formyl-5Alpha-Cholesta-8-En-3Beta-Ol + 2 H2O + NADP+  (cytoplasm)
   Genes: Msmo1

49. Methylsterol Monooxygenase
   4Alpha-Formyl-5Alpha-Cholesta-8-En-3Beta-Ol + H+ + NADPH + Oxygen => 4'-Carboxy-5'-Cholesta-8-En-3'-Ol + H2O + NADP+  (cytoplasm)
   Genes: Msmo1

50. 3Beta-Hydroxysteroid-4Alpha-Carboxylate 3-Dehydrogenase (Decarboxylating)
   4'-Carboxy-5'-Cholesta-8-En-3'-Ol + NADP+ => 5Alpha-Cholest-8-En-3-One + CO2 + H+ + NADPH  (cytoplasm)
   Genes: Nsdhl

51. 3Beta-Hydroxysteroid 3-Dehydrogenase
   5Alpha-Cholest-8-En-3-One + H+ + NADPH => NADP+ + Cholesta-8(9)-En-3Beta-Ol  (cytoplasm)
   Genes: Hsd17b7

52. 5alpha-cholest-7-en-3beta-ol delta7-delta8-isomerase, EC 5.3.3.5
   Cholesta-8(9)-En-3Beta-Ol => 5Alpha-Cholest-7-En-3Beta-Ol  (cytoplasm)
   Genes: Ebp

53. 5alpha-cholest-7-en-3beta-ol delta7-delta8-isomerase (reversible), EC 5.3.3.5
   5Alpha-Cholest-7-En-3Beta-Ol => Cholesta-8(9)-En-3Beta-Ol  (cytoplasm)
   Genes: Ebp

54. HMR 1557
   H+ + 5Alpha-Cholest-7-En-3Beta-Ol + NADH + Oxygen => Cholesta-5,7-Dien-3Beta-Ol + 2 H2O + NAD+  (cytoplasm)
   Genes: Sc5d

55. Cholesterol:NADP+ Delta7-Oxidoreductase
   Cholesta-5,7-Dien-3Beta-Ol + H+ + NADPH => Cholesterol + NADP+  (cytoplasm)
   Genes: Dhcr7

56. Lathosterol, NADPH:oxygen 5-oxidoreductase, EC 1.14.21.6
   H+ + 5Alpha-Cholest-7-En-3Beta-Ol + NADPH + Oxygen => Cholesta-5,7-Dien-3Beta-Ol + 2 H2O + NADP+  (cytoplasm)
   Genes: Sc5d

57. Methylsterol Monooxygenase
   4Alpha-Formyl-5Alpha-Cholesta-8-En-3Beta-Ol + H+ + NADPH + Oxygen => 4'-Carboxy-5'-Cholesta-8-En-3'-Ol + H2O + NADP+  (cytoplasm)
   Genes: Faxdc2

58. Methylsterol Monooxygenase
   4Alpha-Hydroxymethyl-5Alpha-Cholesta-8-En-3Beta-Ol + H+ + NADPH + Oxygen => 4Alpha-Formyl-5Alpha-Cholesta-8-En-3Beta-Ol + 2 H2O + NADP+  (cytoplasm)
   Genes: Faxdc2

59. Methylsterol Monooxygenase
   4'-Methyl-Cholesta-8-Enol + H+ + NADPH + Oxygen => 4Alpha-Hydroxymethyl-5Alpha-Cholesta-8-En-3Beta-Ol + H2O + NADP+  (cytoplasm)
   Genes: Faxdc2

60. Methylsterol Monooxygenase
   4'-Formyl-4'-Methyl-5'-Cholesta-8-En-3'-Ol + H+ + NADPH + Oxygen => 4'-Carboxy-4'-Methyl-5'-Cholesta-8-En-3'-Ol + H2O + NADP+  (cytoplasm)
   Genes: Faxdc2

61. Methylsterol Monooxygenase
   4'-Hydroxymethyl-4'-Methyl-5'-Cholesta-8-En-3'-Ol + H+ + NADPH + Oxygen => 4'-Formyl-4'-Methyl-5'-Cholesta-8-En-3'-Ol + 2 H2O + NADP+  (cytoplasm)
   Genes: Faxdc2

62. Methylsterol Monooxygenase
   4,4-Dimethylcholesta-8(9)-En-3Beta-Ol + H+ + NADPH + Oxygen => 4'-Hydroxymethyl-4'-Methyl-5'-Cholesta-8-En-3'-Ol + H2O + NADP+  (cytoplasm)
   Genes: Faxdc2

63. Delta14-Sterol Reductase (reversible)
   4,4-Dimethylcholesta-8(9)-En-3Beta-Ol + NADP+ => 4,4-Dimethylcholesta-8(9),14-Dien-3Beta-Ol + H+ + NADPH  (cytoplasm)
   Genes: Tm7sf2

64. Delta14-Sterol Reductase
   4,4-Dimethylcholesta-8(9),14-Dien-3Beta-Ol + H+ + NADPH => 4,4-Dimethylcholesta-8(9)-En-3Beta-Ol + NADP+  (cytoplasm)
   Genes: Tm7sf2

65. RE3180C (reversible)
   3 4,4-Dimethylcholesta-8(9),14-Dien-3Beta-Ol + 4 One Carbon Unit + 2 H2O => 3 24,25-Dihydrolanosterol + CO2  (cytoplasm)

66. RE2407C (reversible)
   24,25-Dihydrolanosterol + NADP+ => H+ + Lanosterol + NADPH  (cytoplasm)

67. RE3181C
   CO2 + 3 Lanosterol => 3 4,4-Dimethyl-5Alpha-Cholesta-8,14,24-Trien-3Beta-Ol + 4 One Carbon Unit + 2 H2O  (cytoplasm)

68. RE3180C
   3 24,25-Dihydrolanosterol + CO2 => 3 4,4-Dimethylcholesta-8(9),14-Dien-3Beta-Ol + 4 One Carbon Unit + 2 H2O  (cytoplasm)

69. Delta14-Sterol Reductase
   4,4-Dimethyl-5Alpha-Cholesta-8,14-Dien-3Beta-Ol + H+ + NADPH => 4,4-Dimethylcholesta-8(9)-En-3Beta-Ol + NADP+  (cytoplasm)
   Genes: Tm7sf2

70. Hydroxymethylglutaryl CoA synthase, EC 2.3.3.10
   Acetoacetyl Coenzyme A + Acetyl Coenzyme A + H2O => CoA + H+ + Hydroxymethylglutaryl Coenzyme A  (cytoplasm)
   Genes: Hmgcs1

71. Hydroxymethylglutaryl CoA reductase (reversible), EC 1.1.1.34
   2 H+ + Hydroxymethylglutaryl Coenzyme A + 2 NADPH => CoA + (R)-Mevalonate + 2 NADP+  (cytoplasm)
   Genes: Hmgcr

72. Hydroxymethylglutaryl CoA reductase, EC 1.1.1.34
   CoA + (R)-Mevalonate + 2 NADP+ => 2 H+ + Hydroxymethylglutaryl Coenzyme A + 2 NADPH  (cytoplasm)
   Genes: Hmgcr

73. Formation of Mevalonate-Lactone
   H+ + (R)-Mevalonate => H2O + Mevalonate-Lactone  (cytoplasm)

74. Cholesterol monooxygenase, EC 1.14.15.6
   Cholesterol + H+ + NADPH + Oxygen => 20-Hydroxycholesterol + H2O + NADP+  (mitochondrion)

75. Hydrolysis of 1-Linoleoyl-Cholesterol, Cholesterol-Ester (18:2, Delta 9, 12)
   H2O + 1-Linoleoyl-Cholesterol, Cholesterol-Ester (18:2, Delta 9, 12) => Cholesterol + H+ + Linoleate  (lysosome)
   Genes: Lipa

76. Hydrolysis of 1-Linoleoyl-Cholesterol, Cholesterol-Ester (18:2, Delta 9, 12)
   H2O + 1-Linoleoyl-Cholesterol, Cholesterol-Ester (18:2, Delta 9, 12) => Cholesterol + H+ + Linoleate  (lysosome)
   Genes: Cel

77. Hydrolysis of 1-Gamma-Linolenoyl-Cholesterol, Cholesterol-Ester (18:3, Delta 6, 9, 12)
   H2O + 1-Gamma-Linolenoyl-Cholesterol, Cholesterol-Ester (18:3, Delta 6, 9, 12) => Cholesterol + H+ + Gamma-Linolenate  (lysosome)
   Genes: Lipa

78. Hydrolysis of 1-Gamma-Linolenoyl-Cholesterol, Cholesterol-Ester (18:3, Delta 6, 9, 12)
   H2O + 1-Gamma-Linolenoyl-Cholesterol, Cholesterol-Ester (18:3, Delta 6, 9, 12) => Cholesterol + H+ + Gamma-Linolenate  (lysosome)
   Genes: Cel

79. Hydrolysis of 1-Timnodnoyl-Cholesterol, Cholesterol-Ester (20:5, Delta 5, 8, 11, 14, 17)
   H2O + 1-Timnodnoyl-Cholesterol, Cholesterol-Ester (20:5, Delta 5,8,11,14,17) => Cholesterol + H+ + Timnodonic Acid C20:5, N-3  (lysosome)
   Genes: Lipa

80. Hydrolysis of 1-Timnodnoyl-Cholesterol, Cholesterol-Ester (20:5, Delta 5, 8, 11, 14, 17)
   H2O + 1-Timnodnoyl-Cholesterol, Cholesterol-Ester (20:5, Delta 5,8,11,14,17) => Cholesterol + H+ + Timnodonic Acid C20:5, N-3  (lysosome)
   Genes: Cel

81. Acetyl-CoA:acetyl-CoA C-acetyltransferase, EC 2.3.1.9
   2 Acetyl Coenzyme A => Acetoacetyl Coenzyme A + CoA  (peroxisome)
   Genes: Acat3

82. (S)-3-Hydroxy-3-methylglutaryl-CoA acetoacetyl-CoA-lyase (CoA-acetylating) Synthesis and degradation of ketone bodies / Valine, leucine and isoleucine degradation / Butanoate metabolism EC:2.3.3.10 (reversible)
   Acetoacetyl Coenzyme A + Acetyl Coenzyme A + H2O => CoA + H+ + Hydroxymethylglutaryl Coenzyme A  (peroxisome)
   Genes: Hmgcs1

83. Hydroxymethylglutaryl CoA reductase (ir), EC 1.1.1.34
   2 H+ + Hydroxymethylglutaryl Coenzyme A + 2 NADPH => CoA + (R)-Mevalonate + 2 NADP+  (peroxisome)
   Genes: Hmgcr

84. Mevalonate kinase (atp), EC 2.7.1.36
   ATP + (R)-Mevalonate => (R)-5-Phosphonatomevalonate + ADP + H+  (peroxisome)
   Genes: Mvk

85. Phosphomevalonate kinase, EC 2.7.4.2
   (R)-5-Phosphonatomevalonate + ATP => (R)-5-Diphosphomevalonate + ADP  (peroxisome)
   Genes: Pmvk

86. Diphosphomevalonate decarboxylase, EC 4.1.1.33
   (R)-5-Diphosphomevalonate + ATP => ADP + CO2 + Isopentenyl Diphosphate + Orthophosphate  (peroxisome)
   Genes: Mvd

87. Dimethylallyltranstransferase, EC 2.5.1.1
   Dimethylallyl Diphosphate + Isopentenyl Diphosphate => Geranyl Diphosphate + Diphosphate  (peroxisome)
   Genes: Fdps

88. Geranyltranstransferase, EC 2.5.1.10
   Geranyl Diphosphate + Isopentenyl Diphosphate => Farnesyl Diphosphate + Diphosphate  (peroxisome)
   Genes: Fdps

89. Isopentenyl-diphosphate D-isomerase, EC 5.3.3.2
   Isopentenyl Diphosphate => Dimethylallyl Diphosphate  (peroxisome)
   Genes: Idi1

90. Isopentenyl-diphosphate D-isomerase (reversible), EC 5.3.3.2
   Dimethylallyl Diphosphate => Isopentenyl Diphosphate  (peroxisome)
   Genes: Idi1

91. Isopentenyl-diphosphate D-isomerase, EC 5.3.3.2
   Isopentenyl Diphosphate => Dimethylallyl Diphosphate  (peroxisome)
   Genes: Idi2

92. Isopentenyl-diphosphate D-isomerase (reversible), EC 5.3.3.2
   Dimethylallyl Diphosphate => Isopentenyl Diphosphate  (peroxisome)
   Genes: Idi2

93. Hydroxymethylglutaryl-CoA lyase, EC 4.1.3.4
   Hydroxymethylglutaryl Coenzyme A => Acetoacetate + Acetyl Coenzyme A  (peroxisome)
   Genes: Hmgcl

94. Acetyl-CoA:acetyl-CoA C-acetyltransferase, EC 2.3.1.9
   2 Acetyl Coenzyme A => Acetoacetyl Coenzyme A + CoA  (peroxisome)
   Genes: Acat2

95. (S)-3-Hydroxy-3-methylglutaryl-CoA acetoacetyl-CoA-lyase (CoA-acetylating) Synthesis and degradation of ketone bodies / Valine, leucine and isoleucine degradation / Butanoate metabolism EC:2.3.3.10
   CoA + H+ + Hydroxymethylglutaryl Coenzyme A => Acetoacetyl Coenzyme A + Acetyl Coenzyme A + H2O  (peroxisome)
   Genes: Hmgcs1

96. C-14 sterol reductase
   4,4-Dimethyl-5Alpha-Cholesta-8,14,24-Trien-3Beta-Ol + H+ + NADPH => 14-Demethyllanosterol + NADP+  (endoplasmic_reticulum)
   Genes: Tm7sf2

97. C-4 sterol methyl oxidase (4,4-dimethylzymosterol)
   14-Demethyllanosterol + 3 H+ + 3 NADPH + 3 Oxygen => 4Alpha-Methylzymosterol-4-Carboxylate + 4 H2O + 3 NADP+  (endoplasmic_reticulum)
   Genes: Msmo1

98. C-3 sterol dehydrogenase (4-methylzymosterol)
   4Alpha-Methylzymosterol-4-Carboxylate + NADP+ => 3-Keto-4-Methylzymosterol + CO2 + H+ + NADPH  (endoplasmic_reticulum)
   Genes: Nsdhl

99. C-4 methyl sterol oxidase
   3-Keto-4-Methylzymosterol + NADP+ + Oxygen => CO2 + H+ + NADPH + Zymosterol Intermediate 2  (endoplasmic_reticulum)
   Genes: Nsdhl

100. C-3 sterol keto reductase (zymosterol)
   H+ + NADPH + Zymosterol Intermediate 2 => NADP+ + Zymosterol  (endoplasmic_reticulum)
   Genes: Hsd17b4

101. 24-dehydrocholesterol reductase [Precursor]
   FADH2 + Zymosterol => FAD + Cholesta-8(9)-En-3Beta-Ol  (endoplasmic_reticulum)
   Genes: Dhcr24

102. 3-beta-hydroxysteroid-delta(8),delta(7)-isomerase, EC 5.3.3.5
   Cholesta-8(9)-En-3Beta-Ol => 5Alpha-Cholest-7-En-3Beta-Ol  (endoplasmic_reticulum)
   Genes: Ebp

103. Lathosterol oxidase, EC 1.14.21.6
   H+ + 5Alpha-Cholest-7-En-3Beta-Ol + NADPH + Oxygen => Cholesta-5,7-Dien-3Beta-Ol + 2 H2O + NADP+  (endoplasmic_reticulum)
   Genes: Sc5d

104. 7-dehydrocholesterol reductase, EC 1.3.1.21
   Cholesta-5,7-Dien-3Beta-Ol + H+ + NADPH => Cholesterol + NADP+  (endoplasmic_reticulum)
   Genes: Dhcr7

105. Acyl Coenzyme A:Cholesterol O-Acyltransferase
   Cholesterol + Lauroyl Coenzyme A => Cholest-5-En-3Beta-Yl Dodecanoate + CoA  (endoplasmic_reticulum)
   Genes: Soat1

106. Steryl-Ester Acylhydrolase
   Cholest-5-En-3Beta-Yl Dodecanoate + H2O => Cholesterol + Dodecanoic Acid + H+  (endoplasmic_reticulum)
   Genes: Lipa

107. Acyl Coenzyme A:Cholesterol O-Acyltransferase
   Cholesterol + Lauroyl Coenzyme A => Cholest-5-En-3Beta-Yl Dodecanoate + CoA  (endoplasmic_reticulum)
   Genes: Soat2

108. Steryl-Ester Acylhydrolase
   Cholest-5-En-3Beta-Yl Dodecanoate + H2O => Cholesterol + Dodecanoic Acid + H+  (endoplasmic_reticulum)
   Genes: Cel

109. Acyl Coenzyme A:Cholesterol O-Acyltransferase
   Tridecanoyl Coenzyme A + Cholesterol => Cholesterol-Ester-Tridec + CoA  (endoplasmic_reticulum)
   Genes: Soat1

110. Steryl-Ester Acylhydrolase
   Cholesterol-Ester-Tridec + H2O => Tridecanoic Acid + Cholesterol + H+  (endoplasmic_reticulum)
   Genes: Lipa

111. Acyl Coenzyme A:Cholesterol O-Acyltransferase
   Tridecanoyl Coenzyme A + Cholesterol => Cholesterol-Ester-Tridec + CoA  (endoplasmic_reticulum)
   Genes: Soat2

112. Steryl-Ester Acylhydrolase
   Cholesterol-Ester-Tridec + H2O => Tridecanoic Acid + Cholesterol + H+  (endoplasmic_reticulum)
   Genes: Cel

113. Acyl Coenzyme A:Cholesterol O-Acyltransferase
   Cholesterol + Myristoyl Coenzyme A => Cholest-5-En-3Beta-Yl Tetradecanoate + CoA  (endoplasmic_reticulum)
   Genes: Soat1

114. Steryl-Ester Acylhydrolase
   Cholest-5-En-3Beta-Yl Tetradecanoate + H2O => Cholesterol + H+ + Tetradecanoic Acid  (endoplasmic_reticulum)
   Genes: Lipa

115. Acyl Coenzyme A:Cholesterol O-Acyltransferase
   Cholesterol + Myristoyl Coenzyme A => Cholest-5-En-3Beta-Yl Tetradecanoate + CoA  (endoplasmic_reticulum)
   Genes: Soat2

116. Steryl-Ester Acylhydrolase
   Cholest-5-En-3Beta-Yl Tetradecanoate + H2O => Cholesterol + H+ + Tetradecanoic Acid  (endoplasmic_reticulum)
   Genes: Cel

117. Acyl Coenzyme A:Cholesterol O-Acyltransferase
   9E-Tetradecenoyl Coenzyme A + Cholesterol => Cholest-5-En-3B-Yl (9Z-Tetradecenoate) + CoA  (endoplasmic_reticulum)
   Genes: Soat1

118. Steryl-Ester Acylhydrolase
   Cholest-5-En-3B-Yl (9Z-Tetradecenoate) + H2O => Cholesterol + H+ + 9E-Tetradecenoic Acid (N-C14:1)  (endoplasmic_reticulum)
   Genes: Lipa

119. Acyl Coenzyme A:Cholesterol O-Acyltransferase
   9E-Tetradecenoyl Coenzyme A + Cholesterol => Cholest-5-En-3B-Yl (9Z-Tetradecenoate) + CoA  (endoplasmic_reticulum)
   Genes: Soat2

120. Steryl-Ester Acylhydrolase
   Cholest-5-En-3B-Yl (9Z-Tetradecenoate) + H2O => Cholesterol + H+ + 9E-Tetradecenoic Acid (N-C14:1)  (endoplasmic_reticulum)
   Genes: Cel

121. Acyl Coenzyme A:Cholesterol O-Acyltransferase
   Cis-Myrist-7-Enoyl Coenzyme A + Cholesterol => Cholesterol-Ester-7-Tetrade + CoA  (endoplasmic_reticulum)
   Genes: Soat1

122. Steryl-Ester Acylhydrolase
   Cholesterol-Ester-7-Tetrade + H2O => 7Z-Tetradecenoic Acid + Cholesterol + H+  (endoplasmic_reticulum)
   Genes: Lipa

123. Acyl Coenzyme A:Cholesterol O-Acyltransferase
   Cis-Myrist-7-Enoyl Coenzyme A + Cholesterol => Cholesterol-Ester-7-Tetrade + CoA  (endoplasmic_reticulum)
   Genes: Soat2

124. Steryl-Ester Acylhydrolase
   Cholesterol-Ester-7-Tetrade + H2O => 7Z-Tetradecenoic Acid + Cholesterol + H+  (endoplasmic_reticulum)
   Genes: Cel

125. Acyl Coenzyme A:Cholesterol O-Acyltransferase
   5Z-Tetradecenoyl Coenzyme A + Cholesterol => Cholesterol-Ester-5-Tetra + CoA  (endoplasmic_reticulum)
   Genes: Soat1

126. Steryl-Ester Acylhydrolase
   Cholesterol-Ester-5-Tetra + H2O => 5Z-Tetradecenoic Acid + Cholesterol + H+  (endoplasmic_reticulum)
   Genes: Lipa

127. Acyl Coenzyme A:Cholesterol O-Acyltransferase
   5Z-Tetradecenoyl Coenzyme A + Cholesterol => Cholesterol-Ester-5-Tetra + CoA  (endoplasmic_reticulum)
   Genes: Soat2

128. Steryl-Ester Acylhydrolase
   Cholesterol-Ester-5-Tetra + H2O => 5Z-Tetradecenoic Acid + Cholesterol + H+  (endoplasmic_reticulum)
   Genes: Cel

129. Acyl Coenzyme A:Cholesterol O-Acyltransferase
   Cholesterol + Pentadecanoyl Coenzyme A => Cholest-5-En-3B-Yl (Pentadecanoate) + CoA  (endoplasmic_reticulum)
   Genes: Soat1

130. Steryl-Ester Acylhydrolase
   Cholest-5-En-3B-Yl (Pentadecanoate) + H2O => Cholesterol + H+ + Pentadecanoic Acid  (endoplasmic_reticulum)
   Genes: Lipa

131. Acyl Coenzyme A:Cholesterol O-Acyltransferase
   Cholesterol + Pentadecanoyl Coenzyme A => Cholest-5-En-3B-Yl (Pentadecanoate) + CoA  (endoplasmic_reticulum)
   Genes: Soat2

132. Steryl-Ester Acylhydrolase
   Cholest-5-En-3B-Yl (Pentadecanoate) + H2O => Cholesterol + H+ + Pentadecanoic Acid  (endoplasmic_reticulum)
   Genes: Cel

133. Acyl Coenzyme A:Cholesterol O-Acyltransferase
   7Z-Hexadecenoyl Coenzyme A + Cholesterol => Cholesterol-Ester-7-Hexa + CoA  (endoplasmic_reticulum)
   Genes: Soat1

134. Steryl-Ester Acylhydrolase
   Cholesterol-Ester-7-Hexa + H2O => 7Z-Hexadecenoic Acid + Cholesterol + H+  (endoplasmic_reticulum)
   Genes: Lipa

135. Acyl Coenzyme A:Cholesterol O-Acyltransferase
   7Z-Hexadecenoyl Coenzyme A + Cholesterol => Cholesterol-Ester-7-Hexa + CoA  (endoplasmic_reticulum)
   Genes: Soat2

136. Steryl-Ester Acylhydrolase
   Cholesterol-Ester-7-Hexa + H2O => 7Z-Hexadecenoic Acid + Cholesterol + H+  (endoplasmic_reticulum)
   Genes: Cel

137. Acyl Coenzyme A:Cholesterol O-Acyltransferase
   Cholesterol + Heptadecanoyl Coenzyme A => Cholest-5-En-3B-Yl (Heptadecanoate) + CoA  (endoplasmic_reticulum)
   Genes: Soat1

138. Steryl-Ester Acylhydrolase
   Cholest-5-En-3B-Yl (Heptadecanoate) + H2O => Cholesterol + H+ + Margaric Acid  (endoplasmic_reticulum)
   Genes: Lipa

139. Acyl Coenzyme A:Cholesterol O-Acyltransferase
   Cholesterol + Heptadecanoyl Coenzyme A => Cholest-5-En-3B-Yl (Heptadecanoate) + CoA  (endoplasmic_reticulum)
   Genes: Soat2

140. Steryl-Ester Acylhydrolase
   Cholest-5-En-3B-Yl (Heptadecanoate) + H2O => Cholesterol + H+ + Margaric Acid  (endoplasmic_reticulum)
   Genes: Cel

141. Acyl Coenzyme A:Cholesterol O-Acyltransferase
   10Z-Heptadecenoyl Coenzyme A + Cholesterol => Cholest-5-En-3B-Yl (9Z-Heptadecenoate) + CoA  (endoplasmic_reticulum)
   Genes: Soat1

142. Steryl-Ester Acylhydrolase
   Cholest-5-En-3B-Yl (9Z-Heptadecenoate) + H2O => 10Z-Heptadecenoic Acid + Cholesterol + H+  (endoplasmic_reticulum)
   Genes: Lipa

143. Acyl Coenzyme A:Cholesterol O-Acyltransferase
   10Z-Heptadecenoyl Coenzyme A + Cholesterol => Cholest-5-En-3B-Yl (9Z-Heptadecenoate) + CoA  (endoplasmic_reticulum)
   Genes: Soat2

144. Steryl-Ester Acylhydrolase
   Cholest-5-En-3B-Yl (9Z-Heptadecenoate) + H2O => 10Z-Heptadecenoic Acid + Cholesterol + H+  (endoplasmic_reticulum)
   Genes: Cel

145. Acyl Coenzyme A:Cholesterol O-Acyltransferase
   9Z-Heptadecenoyl Coenzyme A + Cholesterol => Cholesterol-Ester-9-Heptade + CoA  (endoplasmic_reticulum)
   Genes: Soat1

146. Steryl-Ester Acylhydrolase
   Cholesterol-Ester-9-Heptade + H2O => 9Z-Heptadecenoic Acid + Cholesterol + H+  (endoplasmic_reticulum)
   Genes: Lipa

147. Acyl Coenzyme A:Cholesterol O-Acyltransferase
   9Z-Heptadecenoyl Coenzyme A + Cholesterol => Cholesterol-Ester-9-Heptade + CoA  (endoplasmic_reticulum)
   Genes: Soat2

148. Steryl-Ester Acylhydrolase
   Cholesterol-Ester-9-Heptade + H2O => 9Z-Heptadecenoic Acid + Cholesterol + H+  (endoplasmic_reticulum)
   Genes: Cel

149. Acyl Coenzyme A:Cholesterol O-Acyltransferase
   13Z-Octadecenoyl Coenzyme A + Cholesterol => Cholesterol-Ester-13-Octade + CoA  (endoplasmic_reticulum)
   Genes: Soat1

150. Steryl-Ester Acylhydrolase
   Cholesterol-Ester-13-Octade + H2O => 13Z-Octadecenoic Acid + Cholesterol + H+  (endoplasmic_reticulum)
   Genes: Lipa

151. Acyl Coenzyme A:Cholesterol O-Acyltransferase
   13Z-Octadecenoyl Coenzyme A + Cholesterol => Cholesterol-Ester-13-Octade + CoA  (endoplasmic_reticulum)
   Genes: Soat2

152. Steryl-Ester Acylhydrolase
   Cholesterol-Ester-13-Octade + H2O => 13Z-Octadecenoic Acid + Cholesterol + H+  (endoplasmic_reticulum)
   Genes: Cel

153. Acyl Coenzyme A:Cholesterol O-Acyltransferase
   Cholesterol + 11Z-Octadecenoyl Coenzyme A => Cholesterol-Ester-Cis-Vac + CoA  (endoplasmic_reticulum)
   Genes: Soat1

154. Steryl-Ester Acylhydrolase
   Cholesterol-Ester-Cis-Vac + H2O => Cholesterol + H+ + Vaccenic Acid  (endoplasmic_reticulum)
   Genes: Lipa

155. Acyl Coenzyme A:Cholesterol O-Acyltransferase
   Cholesterol + 11Z-Octadecenoyl Coenzyme A => Cholesterol-Ester-Cis-Vac + CoA  (endoplasmic_reticulum)
   Genes: Soat2

156. Steryl-Ester Acylhydrolase
   Cholesterol-Ester-Cis-Vac + H2O => Cholesterol + H+ + Vaccenic Acid  (endoplasmic_reticulum)
   Genes: Cel

157. Acyl Coenzyme A:Cholesterol O-Acyltransferase
   9E-Octadecenoic Acid + Cholesterol => Cholesterol-Ester-9-Octa + CoA  (endoplasmic_reticulum)
   Genes: Soat1

158. Steryl-Ester Acylhydrolase
   Cholesterol-Ester-9-Octa + H2O => Cholesterol + (9E)-Octadecenoic Acid + H+  (endoplasmic_reticulum)
   Genes: Lipa

159. Acyl Coenzyme A:Cholesterol O-Acyltransferase
   9E-Octadecenoic Acid + Cholesterol => Cholesterol-Ester-9-Octa + CoA  (endoplasmic_reticulum)
   Genes: Soat2

160. Steryl-Ester Acylhydrolase
   Cholesterol-Ester-9-Octa + H2O => Cholesterol + (9E)-Octadecenoic Acid + H+  (endoplasmic_reticulum)
   Genes: Cel

161. Acyl Coenzyme A:Cholesterol O-Acyltransferase
   Cholesterol + (6Z,9Z)-Octadecadienoyl Coenzyme A => Cholesterol-Ester-6,9-Octa + CoA  (endoplasmic_reticulum)
   Genes: Soat1